AGORA 1.03 Methyloversatilis universalis Fam50001: CoA synthesis
Organism: Methyloversatilis universalis Fam50001
11 reactions and 11 genes.

1. acyl-carrier protein synthase, EC 2.7.8.7
   apoprotein + Coenzyme A → acyl carrier protein + proton + adenosine 3,5-bismonophosphate(4-)  (cytosol)
   Genes: g.216519.CDS.1365

2. 2 dehydropantoate formaldehyde lyase 3 methyl 2 oxobutanoate forming
   2-Dehydropantoate ⇌ 3-methyl-2-oxobutanoate + formaldehyde  (cytosol)
   Genes: g.216519.CDS.2628

3. 3-methyl-2-oxobutanoate hydroxymethyltransferase, EC 2.1.2.11
   3-methyl-2-oxobutanoate + Water + 5,10-Methylenetetrahydrofolate → 2-Dehydropantoate + 5,6,7,8-Tetrahydrofolate  (cytosol)
   Genes: g.216519.CDS.1303 or g.216519.CDS.2628

4. 2 dehydropantoate 2 reductase
   2-Dehydropantoate + proton + Nicotinamide adenine dinucleotide phosphate - reduced ⇌ Nicotinamide adenine dinucleotide phosphate + (R)-Pantoate  (cytosol)
   Genes: g.216519.CDS.3254 or (g.216519.CDS.3334 or g.216519.CDS.1412) or (g.216519.CDS.1412 or g.216519.CDS.3334)

5. pantothenate synthase, EC 6.3.2.1
   beta-alanine + ATP + (R)-Pantoate → AMP + proton + (R)-Pantothenate + Diphosphate  (cytosol)
   Genes: g.216519.CDS.1969

6. Pantothenate Kinase, EC 2.7.1.33
   ATP + (R)-Pantothenate → D-4-Phosphopantothenate + ADP + proton  (cytosol)
   Genes: g.216519.CDS.2026

7. Phosphopantothenate-Cysteine Ligase, EC 6.3.2, 6.3.2.5
   D-4-Phosphopantothenate + ATP + L-cysteine → N-((R)-4-Phosphopantothenoyl)-L-cysteine + AMP + proton + Diphosphate  (cytosol)
   Genes: g.216519.CDS.296

8. Phosphopantothenoylcysteine Decarboxylase, EC 4.1.1.36
   N-((R)-4-Phosphopantothenoyl)-L-cysteine + proton → carbon dioxide + Pantetheine 4-phosphate  (cytosol)
   Genes: g.216519.CDS.296 and g.216519.CDS.296

9. Phosphopantetheine Adenylyltransferase (Ec 2.7.7.3)
   ATP + proton + Pantetheine 4-phosphate → Dephospho-CoA + Diphosphate  (cytosol)
   Genes: g.216519.CDS.2194

10. Dephospho Coenzyme A Kinase, EC 2.7.1.24
   ATP + Dephospho-CoA → ADP + Coenzyme A + proton  (cytosol)
   Genes: g.216519.CDS.2157

11. (R)-4-Phosphopantothenate:L-Cysteine Ligase Ec:6.3.2.5
   D-4-Phosphopantothenate + CTP + L-cysteine → N-((R)-4-Phosphopantothenoyl)-L-cysteine + CMP + proton + Diphosphate  (cytosol)
   Genes: g.216519.CDS.296